Path2Models BMID000000141161: genome-scale metabolic model of Ehrlichia chaffeensis (strain Arkansas)
Generated automatically from KEGG and MetaCyc with the SuBliMinaL Toolbox for the Path2Models project (PMID 24180668). The file also holds 522 placeholder transport steps without genes, one for each metabolite, which are not listed.

The model has 431 reactions, 987 metabolites and 222 genes. Metabolites by compartment: intracellular 478, extracellular 476, biomass 33.
The model assigns no subsystems; reactions are grouped by the KEGG pathway of their KEGG reaction, so a group may be only a fragment of its pathway. Arrows are two-way because the pipeline did not curate directions.

Subsystems (reactions, genes):
- Purine metabolism: 50, 34
- Fatty acid biosynthesis: 41, 7
- Pyrimidine metabolism: 40, 33
- Arginine and proline metabolism: 27, 13
- Citrate cycle (TCA cycle): 22, 18
- Aminoacyl-tRNA biosynthesis: 22, 25
- Carbon fixation in photosynthetic organisms: 18, 12
- Ubiquinone and other terpenoid-quinone biosynthesis: 17, 7
- Alanine, aspartate and glutamate metabolism: 17, 13
- Glycolysis / Gluconeogenesis: 16, 15
- Carbon fixation pathways in prokaryotes: 16, 24
- Biotin metabolism: 16, 10
- Pyruvate metabolism: 14, 16
- One carbon pool by folate: 12, 6
- Porphyrin and chlorophyll metabolism: 12, 11
- Terpenoid backbone biosynthesis: 12, 8
- Lysine biosynthesis: 11, 10
- Folate biosynthesis: 11, 5
- Methane metabolism: 10, 11
- Pentose phosphate pathway: 10, 7
- Reactions with no subsystem: 10, 15
- Glycerophospholipid metabolism: 10, 9
- Nicotinate and nicotinamide metabolism: 10, 6
- Pantothenate and CoA biosynthesis: 10, 6
- Glycine, serine and threonine metabolism: 9, 8
- Glyoxylate and dicarboxylate metabolism: 9, 9
- Thiamine metabolism: 9, 7
- Riboflavin metabolism: 9, 6
- Phenylalanine, tyrosine and tryptophan biosynthesis: 8, 2
- Cysteine and methionine metabolism: 7, 4
- Fructose and mannose metabolism: 6, 3
- Glutathione metabolism: 6, 5
- Vitamin B6 metabolism: 6, 2
- Valine, leucine and isoleucine degradation: 5, 9
- Biosynthesis of unsaturated fatty acids: 5, 5
- Nitrogen metabolism: 5, 4
- Tyrosine metabolism: 5, 3
- Inositol phosphate metabolism: 4, 2
- Propanoate metabolism: 4, 5
- Phenylalanine metabolism: 4, 1
- Lipoic acid metabolism: 4, 2
- D-Glutamine and D-glutamate metabolism: 3, 4
- Selenocompound metabolism: 3, 3
- Polycyclic aromatic hydrocarbon degradation: 3, 1
- Butanoate metabolism: 3, 9
- Lysine degradation: 2, 2
- Isoquinoline alkaloid biosynthesis: 2, 1
- Tropane, piperidine and pyridine alkaloid biosynthesis: 2, 1
- Glycerolipid metabolism: 2, 3
- Pentose and glucuronate interconversions: 1, 1
- Taurine and hypotaurine metabolism: 1, 2
- Cyanoamino acid metabolism: 1, 1
- Novobiocin biosynthesis: 1, 1
- Streptomycin biosynthesis: 1, 1
- beta-Alanine metabolism: 1, 1
- Zeatin biosynthesis: 1, 1
- Biosynthesis of ansamycins: 1, 1
- Benzoate degradation: 1, 1
- Ethylbenzene degradation: 1, 1
- Aminobenzoate degradation: 1, 1

Biomass reaction BIOMASS_REACTION: glycine + L-tyrosine zwitterion + L-aspartate(1-) + L-lysinium(1+) + L-threonine zwitterion + L-isoleucine zwitterion + L-leucine zwitterion + L-valine zwitterion + L-argininium(1+) + L-asparagine zwitterion + glutamate(1-) + L-glutamine zwitterion + L-proline + L-histidine zwitterion + L-alanine zwitterion + L-serine + L-cysteine zwitterion + L-methionine zwitterion + L-phenylalanine + L-tryptophan zwitterion + AMP + GMP(3-) + CMP + UMP(2-) + dAMP + dGMP(2-) + dCMP(2-) + dTMP + glycogen + ATP => ADP + phosphate + biomass